PC (cumbof/muODE): lactose degradation III
Organism: an organism or community that the file does not name
6 reactions and 4 genes.

reaction | equation | compartment | EC | gene rule | PMID
rxn00816_c0: Lactose galactohydrolase | H2O + LACT -> D-Glucose + Galactose | cytosol | 3.2.1.23 | CP102288_1_1982 or CP102288_1_2190 or CP102288_1_2621 or CP102288_1_281 | -
rxn15136_c0: Lactose galactohydrolase | H2O + beta-Lactose -> beta-D-Glucose + beta D-Galactose | cytosol | 3.2.1.108 | CP102288_1_1982 or CP102288_1_2190 | -
rxn15230_c0: Lactose galactohydrolase | H2O + LACT -> Galactose + ALPHA-D-GLUCOSE | cytosol | 3.2.1.23 | CP102288_1_1982 or CP102288_1_2190 or CP102288_1_2621 or CP102288_1_281 | -
rxn15582_c0: Lactose galactohydrolase | H2O + LACT -> beta D-Galactose + ALPHA-D-GLUCOSE | cytosol | 3.2.1.108 | CP102288_1_1982 or CP102288_1_2190 | -
rxn15588_c0: Lactase | H2O + LACT -> beta-D-Glucose + beta D-Galactose | cytosol | 3.2.1.108 | CP102288_1_1982 or CP102288_1_2190 | -
rxn35560_c0: Lactose galactohydrolase | H2O + beta-Lactose -> D-Glucose + Galactose | cytosol | 3.2.1.108 | CP102288_1_1982 or CP102288_1_2190 | -